One subsystem of 126 (SBRG/bigg_models), a genome-scale metabolic model of an organism or community that the file does not name: 246 reactions and 24 genes (part 1 of 2).

reaction | equation | compartment | EC | gene rule | PMID
Acyl-(acyl carrier protein):phosphate acyltransferase (C12:0) | H+ + Phosphate + Dodecanoyl-ACP (n-C12:0ACP) → acyl carrier protein + Dodecanoly-phosphate (n-C12:0) | cytosol | - | ECBD_2507 and ECBD_2511 | -
Acyl-phosphate:glycerol-3-phosphate acyltransferase (C12:0) | Glycerol 3-phosphate + Dodecanoly-phosphate (n-C12:0) → 1-dodecanoyl-sn-glycerol 3-phosphate + H+ + Phosphate | cytosol | - | ECBD_0682 | -
1-tetradecanoyl-sn-glycerol 3-phosphate O-acyltransferase (n-C12:0) | Dodecanoyl-ACP (n-C12:0ACP) + 1-dodecanoyl-sn-glycerol 3-phosphate → 1,2-didodecanoyl-sn-glycerol 3-phosphate + acyl carrier protein | cytosol | 2.3.1.51 | ECBD_0722 | -
CDP-diacylglycerol synthetase (n-C12:0) | H+ + CTP + 1,2-didodecanoyl-sn-glycerol 3-phosphate → CDP-1,2-didodecanoylglycerol + Diphosphate | cytosol | 2.7.7.41 | ECBD_3444 | -
CDP-Diacylglycerol pyrophostatase (n-C12:0) | CDP-1,2-didodecanoylglycerol + H2O → CMP + 1,2-didodecanoyl-sn-glycerol 3-phosphate + 2 H+ | cytosol | 3.6.1.26 | ECBD_4106 | -
Phosphatidate phosphatase (n-C12:0) | 1,2-didodecanoyl-sn-glycerol 3-phosphate + H2O → Phosphate + 1,2-Diacyl-sn-glycerol (didodecanoyl, n-C12:0) | cytosol | - | ECBD_2341 | -
Diacylglycerol kinase (n-C12:0) | ATP + 1,2-Diacyl-sn-glycerol (didodecanoyl, n-C12:0) → ADP + 1,2-didodecanoyl-sn-glycerol 3-phosphate + H+ | cytosol | - | ECBD_3991 | -
Phosphatidylglycerol synthase (n-C12:0) | Glycerol 3-phosphate + CDP-1,2-didodecanoylglycerol → CMP + H+ + Phosphatidylglycerophosphate (didodecanoyl, n-C12:0) | cytosol | 2.7.8.5 | ECBD_1731 | -
Phosphatidylglycerol phosphate phosphatase (n-C14:0) | Phosphatidylglycerophosphate (didodecanoyl, n-C12:0) + H2O → Phosphate + Phosphatidylglycerol (didodecanoyl, n-C12:0) | cytosol | 3.1.3.27 | ECBD_2341 or ECBD_3243 | -
Lysophospholipase L2 (acyltransferase, 2-acyl-glycerophosphoethanolamine, n-C12:0) | Phosphatidylglycerol (didodecanoyl, n-C12:0) + 2-Acyl-sn-glycero-3-phosphoethanolamine (n-C12:0) → acyl phosphatidylglycerol (n-C12:0) + sn-Glycero-3-phosphoethanolamine | cytosol | - | ECBD_4213 | -
Glycerophosphodiester phosphodiesterase (Glycerophosphoethanolamine) | sn-Glycero-3-phosphoethanolamine + H2O → Ethanolamine + Glycerol 3-phosphate + H+ | cytosol | 3.1.4.2, 3.1.4.46 | ECBD_0292 | -
Acyl-phosphate:glycerol-3-phosphate acyltransferase (C14:0) | Glycerol 3-phosphate + Tetradecanoyl-phosphate (n-C14:0) → Phosphate + H+ + 1-tetradecanoyl-sn-glycerol 3-phosphate | cytosol | - | ECBD_0682 | -
1-tetradecanoyl-sn-glycerol 3-phosphate O-acyltransferase (n-C14:0) | Myristoyl-ACP (n-C14:0ACP) + 1-tetradecanoyl-sn-glycerol 3-phosphate → acyl carrier protein + 1,2-ditetradecanoyl-sn-glycerol 3-phosphate | cytosol | 2.3.1.51 | ECBD_0722 | -
CDP-diacylglycerol synthetase (n-C14:0) | 1,2-ditetradecanoyl-sn-glycerol 3-phosphate + H+ + CTP → CDP-1,2-ditetradecanoylglycerol + Diphosphate | cytosol | 2.7.7.41 | ECBD_3444 | -
CDP-Diacylglycerol pyrophostatase (n-C14:0) | CDP-1,2-ditetradecanoylglycerol + H2O → CMP + 1,2-ditetradecanoyl-sn-glycerol 3-phosphate + 2 H+ | cytosol | 3.6.1.26 | ECBD_4106 | -
Phosphatidate phosphatase (n-C14:0) | 1,2-ditetradecanoyl-sn-glycerol 3-phosphate + H2O → Phosphate + 1,2-Diacyl-sn-glycerol (ditetradecanoyl, n-C14:0) | cytosol | - | ECBD_2341 | -
Diacylglycerol kinase (n-C14:0) | ATP + 1,2-Diacyl-sn-glycerol (ditetradecanoyl, n-C14:0) → ADP + 1,2-ditetradecanoyl-sn-glycerol 3-phosphate + H+ | cytosol | - | ECBD_3991 | -
Phosphatidylglycerol synthase (n-C14:0) | Glycerol 3-phosphate + CDP-1,2-ditetradecanoylglycerol → CMP + Phosphatidylglycerophosphate (ditetradecanoyl, n-C14:0) + H+ | cytosol | - | ECBD_1731 | -
Phosphatidylglycerol phosphate phosphatase (n-C14:0) | H2O + Phosphatidylglycerophosphate (ditetradecanoyl, n-C14:0) → Phosphate + Phosphatidylglycerol (ditetradecanoyl, n-C14:0) | cytosol | - | ECBD_2341 or ECBD_3243 | -
Lysophospholipase L2 (acyltransferase, 2-acyl-glycerophosphoethanolamine, n-C14:0) | Phosphatidylglycerol (ditetradecanoyl, n-C14:0) + 2-Acyl-sn-glycero-3-phosphoethanolamine (n-C14:0) → sn-Glycero-3-phosphoethanolamine + acyl phosphatidylglycerol (n-C14:0) | cytosol | - | ECBD_4213 | -
Lysophospholipase L2 (acyltransferase, 2-acyl-glycerophosphoglycerol, n-C14:0) | Phosphatidylglycerol (ditetradecanoyl, n-C14:0) + 2-Acyl-sn-glycero-3-phosphoglycerol (n-C14:0) → acyl phosphatidylglycerol (n-C14:0) + Glycerophosphoglycerol | cytosol | - | ECBD_4213 | -
Glycerophosphodiester phosphodiesterase (Glycerophosphoglycerol) | Glycerophosphoglycerol + H2O → Glycerol 3-phosphate + Glycerol + H+ | cytosol | 3.1.4.46 | ECBD_0292 | -
Acyl-phosphate:glycerol-3-phosphate acyltransferase (C14:1) | Tetradecanoyl-phosphate (n-C14:1) + Glycerol 3-phosphate → Phosphate + 1-tetradec-7-enoyl-sn-glycerol 3-phosphate + H+ | cytosol | - | ECBD_0682 | -
1-tetradec-7-enoyl-sn-glycerol 3-phosphate O-acyltransferase (n-C14:1) | cis-tetradec-7-enoyl-[acyl-carrier protein] (n-C14:1) + 1-tetradec-7-enoyl-sn-glycerol 3-phosphate → acyl carrier protein + 1,2-ditetradec-7-enoyl-sn-glycerol 3-phosphate | cytosol | 2.3.1.51 | ECBD_0722 | -
CDP-diacylglycerol synthetase (n-C14:1) | 1,2-ditetradec-7-enoyl-sn-glycerol 3-phosphate + H+ + CTP → CDP-1,2-ditetradec-7-enoylglycerol + Diphosphate | cytosol | 2.7.7.41 | ECBD_3444 | -
CDP-Diacylglycerol pyrophostatase (n-C14:1) | CDP-1,2-ditetradec-7-enoylglycerol + H2O → CMP + 1,2-ditetradec-7-enoyl-sn-glycerol 3-phosphate + 2 H+ | cytosol | 3.6.1.26 | ECBD_4106 | -
Phosphatidate phosphatase (n-C14:1) | H2O + 1,2-ditetradec-7-enoyl-sn-glycerol 3-phosphate → Phosphate + 1,2-Diacyl-sn-glycerol (ditetradec-7-enoyl, n-C14:1) | cytosol | - | ECBD_2341 | -
Diacylglycerol kinase (n-C14:1) | ATP + 1,2-Diacyl-sn-glycerol (ditetradec-7-enoyl, n-C14:1) → ADP + H+ + 1,2-ditetradec-7-enoyl-sn-glycerol 3-phosphate | cytosol | - | ECBD_3991 | -
Phosphatidylglycerol synthase (n-C14:1) | CDP-1,2-ditetradec-7-enoylglycerol + Glycerol 3-phosphate → CMP + Phosphatidylglycerophosphate (ditetradec-7-enoyl, n-C14:1) + H+ | cytosol | - | ECBD_1731 | -
Phosphatidylglycerol phosphate phosphatase (n-C14:1) | H2O + Phosphatidylglycerophosphate (ditetradec-7-enoyl, n-C14:1) → Phosphate + Phosphatidylglycerol (ditetradec-7-enoyl, n-C14:1) | cytosol | - | ECBD_2341 or ECBD_3243 | -
Lysophospholipase L2 (acyltransferase, 2-acyl-glycerophosphoethanolamine, n-C14:1) | 2-Acyl-sn-glycero-3-phosphoethanolamine (n-C14:1) + Phosphatidylglycerol (ditetradec-7-enoyl, n-C14:1) → acyl phosphatidylglycerol (n-C14:1) + sn-Glycero-3-phosphoethanolamine | cytosol | - | ECBD_4213 | -
Lysophospholipase L2 (acyltransferase, 2-acyl-glycerophosphoglycerol, n-C14:1) | 2-Acyl-sn-glycero-3-phosphoglycerol (n-C14:1) + Phosphatidylglycerol (ditetradec-7-enoyl, n-C14:1) → Glycerophosphoglycerol + acyl phosphatidylglycerol (n-C14:1) | cytosol | - | ECBD_4213 | -
Phosphatidylserine syntase (n-C14:1) | CDP-1,2-ditetradec-7-enoylglycerol + L-Serine → CMP + phosphatidylserine (ditetradec-7-enoyl, n-C14:1) + H+ | cytosol | - | ECBD_1095 | -
Phosphatidylserine decarboxylase (n-C14:1) | H+ + phosphatidylserine (ditetradec-7-enoyl, n-C14:1) → CO2 + phosphatidylethanolamine (ditetradec-7-enoyl, n-C14:1) | cytosol | - | ECBD_3871 | -
Acyl-phosphate:glycerol-3-phosphate acyltransferase (C16:0) | Hexadecanoyl-phosphate (n-C16:0) + Glycerol 3-phosphate → Phosphate + 1-hexadecanoyl-sn-glycerol 3-phosphate + H+ | cytosol | - | ECBD_0682 | -
1-hexadecanoyl-sn-glycerol 3-phosphate O-acyltransferase (n-C16:0) | Palmitoyl-ACP (n-C16:0ACP) + 1-hexadecanoyl-sn-glycerol 3-phosphate → acyl carrier protein + 1,2-dihexadecanoyl-sn-glycerol 3-phosphate | cytosol | 2.3.1.51 | ECBD_0722 | -
CDP-diacylglycerol synthetase (n-C16:0) | 1,2-dihexadecanoyl-sn-glycerol 3-phosphate + H+ + CTP → CDP-1,2-dihexadecanoylglycerol + Diphosphate | cytosol | 2.7.7.41 | ECBD_3444 | -
CDP-Diacylglycerol pyrophostatase (n-C16:0) | CDP-1,2-dihexadecanoylglycerol + H2O → CMP + 1,2-dihexadecanoyl-sn-glycerol 3-phosphate + 2 H+ | cytosol | 3.6.1.26 | ECBD_4106 | -
Phosphatidate phosphatase (n-C16:0) | 1,2-dihexadecanoyl-sn-glycerol 3-phosphate + H2O → 1,2-Diacyl-sn-glycerol (dihexadecanoyl, n-C16:0) + Phosphate | cytosol | 3.1.3.4 | ECBD_2341 | -
Diacylglycerol kinase (n-C16:0) | ATP + 1,2-Diacyl-sn-glycerol (dihexadecanoyl, n-C16:0) → ADP + 1,2-dihexadecanoyl-sn-glycerol 3-phosphate + H+ | cytosol | 2.7.1.107 | ECBD_3991 | -
Phosphatidylglycerol synthase (n-C16:0) | CDP-1,2-dihexadecanoylglycerol + Glycerol 3-phosphate → CMP + H+ + Phosphatidylglycerophosphate (dihexadecanoyl, n-C16:0) | cytosol | 2.7.8.5 | ECBD_1731 | -
Phosphatidylglycerol phosphate phosphatase (n-C16:0) | H2O + Phosphatidylglycerophosphate (dihexadecanoyl, n-C16:0) → Phosphatidylglycerol (dihexadecanoyl, n-C16:0) + Phosphate | cytosol | 3.1.3.27 | ECBD_3243 or ECBD_2341 | -
Lysophospholipase L2 (acyltransferase, 2-acyl-glycerophosphoethanolamine, n-C16:0) | Phosphatidylglycerol (dihexadecanoyl, n-C16:0) + 2-Acyl-sn-glycero-3-phosphoethanolamine (n-C16:0) → acyl phosphatidylglycerol (n-C16:0) + sn-Glycero-3-phosphoethanolamine | cytosol | - | ECBD_4213 | -
Lysophospholipase L2 (acyltransferase, 2-acyl-glycerophosphoglycerol, n-C16:0) | Phosphatidylglycerol (dihexadecanoyl, n-C16:0) + 2-Acyl-sn-glycero-3-phosphoglycerol (n-C16:0) → acyl phosphatidylglycerol (n-C16:0) + Glycerophosphoglycerol | cytosol | - | ECBD_4213 | -
Phosphatidylserine syntase (n-C16:0) | CDP-1,2-dihexadecanoylglycerol + L-Serine → CMP + phosphatidylserine (dihexadecanoyl, n-C16:0) + H+ | cytosol | 2.7.8.8 | ECBD_1095 | -
Phosphatidylserine decarboxylase (n-C16:0) | H+ + phosphatidylserine (dihexadecanoyl, n-C16:0) → phosphatidylethanolamine (dihexadecanoyl, n-C16:0) + CO2 | cytosol | 4.1.1.65 | ECBD_3871 | -
Acyl-phosphate:glycerol-3-phosphate acyltransferase (C16:1) | Hexadecanoyl-phosphate (n-C16:1) + Glycerol 3-phosphate → 1-hexadec-9-enoyl-sn-glycerol 3-phosphate + Phosphate + H+ | cytosol | - | ECBD_0682 | -
1-hexadec-7-enoyl-sn-glycerol 3-phosphate O-acyltransferase (n-C16:1) | cis-hexadec-9-enoyl-[acyl-carrier protein] (n-C16:1) + 1-hexadec-9-enoyl-sn-glycerol 3-phosphate → acyl carrier protein + 1,2-dihexadec-9-enoyl-sn-glycerol 3-phosphate | cytosol | 2.3.1.51 | ECBD_0722 | -
CDP-diacylglycerol synthetase (n-C16:1) | H+ + CTP + 1,2-dihexadec-9-enoyl-sn-glycerol 3-phosphate → CDP-1,2-dihexadec-9-enoylglycerol + Diphosphate | cytosol | 2.7.7.41 | ECBD_3444 | -
CDP-Diacylglycerol pyrophostatase (n-C16:1) | CDP-1,2-dihexadec-9-enoylglycerol + H2O → CMP + 2 H+ + 1,2-dihexadec-9-enoyl-sn-glycerol 3-phosphate | cytosol | 3.6.1.26 | ECBD_4106 | -
Phosphatidate phosphatase (n-C16:1) | H2O + 1,2-dihexadec-9-enoyl-sn-glycerol 3-phosphate → Phosphate + 1,2-Diacyl-sn-glycerol (dihexadec-9-enoyl, n-C16:1) | cytosol | - | ECBD_2341 | -
Diacylglycerol kinase (n-C16:1) | ATP + 1,2-Diacyl-sn-glycerol (dihexadec-9-enoyl, n-C16:1) → ADP + 1,2-dihexadec-9-enoyl-sn-glycerol 3-phosphate + H+ | cytosol | - | ECBD_3991 | -
Phosphatidylglycerol synthase (n-C16:1) | Glycerol 3-phosphate + CDP-1,2-dihexadec-9-enoylglycerol → CMP + H+ + Phosphatidylglycerophosphate (dihexadec-9-enoyl, n-C16:1) | cytosol | 2.7.8.5 | ECBD_1731 | -
Phosphatidylglycerol phosphate phosphatase (n-C16:1) | Phosphatidylglycerophosphate (dihexadec-9-enoyl, n-C16:1) + H2O → Phosphate + Phosphatidylglycerol (dihexadec-9-enoyl, n-C16:1) | cytosol | 3.1.3.27 | ECBD_2341 or ECBD_3243 | -
Cyclopropane fatty acid synthase (Phosphatidylglycerol, n-C16:0) | 2 S-Adenosyl-L-methionine + Phosphatidylglycerol (dihexadec-9-enoyl, n-C16:1) → cyclopropane phosphatidylglycerol (dihexadec-9,10-cyclo-anoyl, n-C16:0 cyclo) + 2 H+ + 2 S-Adenosyl-L-homocysteine | cytosol | 2.1.1.79 | ECBD_1982 | -
Lysophospholipase L2 (acyltransferase, 2-acyl-glycerophosphoethanolamine, n-C16:1) | 2-Acyl-sn-glycero-3-phosphoethanolamine (n-C16:1) + Phosphatidylglycerol (dihexadec-9-enoyl, n-C16:1) → sn-Glycero-3-phosphoethanolamine + acyl phosphatidylglycerol (n-C16:1) | cytosol | - | ECBD_4213 | -
Lysophospholipase L2 (acyltransferase, 2-acyl-glycerophosphoglycerol, n-C16:1) | 2-Acyl-sn-glycero-3-phosphoglycerol (n-C16:1) + Phosphatidylglycerol (dihexadec-9-enoyl, n-C16:1) → Glycerophosphoglycerol + acyl phosphatidylglycerol (n-C16:1) | cytosol | - | ECBD_4213 | -
Phosphatidylserine syntase (n-C16:1) | CDP-1,2-dihexadec-9-enoylglycerol + L-Serine → CMP + phosphatidylserine (dihexadec-9-enoyl, n-C16:1) + H+ | cytosol | 2.7.8.8 | ECBD_1095 | -
Phosphatidylserine decarboxylase (n-C16:1) | phosphatidylserine (dihexadec-9-enoyl, n-C16:1) + H+ → phosphatidylethanolamine (dihexadec-9enoyl, n-C16:1) + CO2 | cytosol | 4.1.1.65 | ECBD_3871 | -
Cyclopropane fatty acid synthase (Phosphatidylethanolamine, n-C16:0) | 2 S-Adenosyl-L-methionine + phosphatidylethanolamine (dihexadec-9enoyl, n-C16:1) → 2 H+ + cyclopropane phosphatidylethanolamine (dihexadec-9,10-cyclo-anoyl, n-C16:0 cyclo) + 2 S-Adenosyl-L-homocysteine | cytosol | 2.1.1.79 | ECBD_1982 | -
Acyl-phosphate:glycerol-3-phosphate acyltransferase (C18:0) | Glycerol 3-phosphate + Octadecanoyl-phosphate (n-C18:0) → Phosphate + H+ + 1-octadecanoyl-sn-glycerol 3-phosphate | cytosol | - | ECBD_0682 | -
1-octadecanoyl-sn-glycerol 3-phosphate O-acyltransferase (n-C18:0) | Octadecanoyl-ACP (n-C18:0ACP) + 1-octadecanoyl-sn-glycerol 3-phosphate → acyl carrier protein + 1,2-dioctadecanoyl-sn-glycerol 3-phosphate | cytosol | 2.3.1.51 | ECBD_0722 | -
CDP-diacylglycerol synthetase (n-C18:0) | CTP + 1,2-dioctadecanoyl-sn-glycerol 3-phosphate + H+ → CDP-1,2-dioctadecanoylglycerol + Diphosphate | cytosol | 2.7.7.41 | ECBD_3444 | -
CDP-Diacylglycerol pyrophostatase (n-C18:0) | CDP-1,2-dioctadecanoylglycerol + H2O → CMP + 1,2-dioctadecanoyl-sn-glycerol 3-phosphate + 2 H+ | cytosol | 3.6.1.26 | ECBD_4106 | -
Phosphatidate phosphatase (n-C18:0) | H2O + 1,2-dioctadecanoyl-sn-glycerol 3-phosphate → Phosphate + 1,2-Diacyl-sn-glycerol (dioctadecanoyl, n-C18:0) | cytosol | - | ECBD_2341 | -
Diacylglycerol kinase (n-C18:0) | ATP + 1,2-Diacyl-sn-glycerol (dioctadecanoyl, n-C18:0) → ADP + H+ + 1,2-dioctadecanoyl-sn-glycerol 3-phosphate | cytosol | - | ECBD_3991 | -
Phosphatidylglycerol synthase (n-C18:0) | CDP-1,2-dioctadecanoylglycerol + Glycerol 3-phosphate → CMP + H+ + Phosphatidylglycerophosphate (dioctadecanoyl, n-C18:0) | cytosol | 2.7.8.5 | ECBD_1731 | -
Phosphatidylglycerol phosphate phosphatase (n-C18:0) | H2O + Phosphatidylglycerophosphate (dioctadecanoyl, n-C18:0) → Phosphate + Phosphatidylglycerol (dioctadecanoyl, n-C18:0) | cytosol | 3.1.3.27 | ECBD_3243 or ECBD_2341 | -
Lysophospholipase L2 (acyltransferase, 2-acyl-glycerophosphoethanolamine, n-C18:0) | 2-Acyl-sn-glycero-3-phosphoethanolamine (n-C18:0) + Phosphatidylglycerol (dioctadecanoyl, n-C18:0) → sn-Glycero-3-phosphoethanolamine + acyl phosphatidylglycerol (n-C18:0) | cytosol | - | ECBD_4213 | -
Lysophospholipase L2 (acyltransferase, 2-acyl-glycerophosphoglycerol, n-C18:0) | 2-Acyl-sn-glycero-3-phosphoglycerol (n-C18:0) + Phosphatidylglycerol (dioctadecanoyl, n-C18:0) → acyl phosphatidylglycerol (n-C18:0) + Glycerophosphoglycerol | cytosol | - | ECBD_4213 | -
Phosphatidylserine syntase (n-C18:0) | CDP-1,2-dioctadecanoylglycerol + L-Serine → CMP + H+ + phosphatidylserine (dioctadecanoyl, n-C18:0) | cytosol | 2.7.8.8 | ECBD_1095 | -
Phosphatidylserine decarboxylase (n-C18:0) | H+ + phosphatidylserine (dioctadecanoyl, n-C18:0) → phosphatidylethanolamine (dioctadecanoyl, n-C18:0) + CO2 | cytosol | 4.1.1.65 | ECBD_3871 | -
Acyl-phosphate:glycerol-3-phosphate acyltransferase (C18:1) | Glycerol 3-phosphate + Octadecanoyl-phosphate (n-C18:1) → 1-octadec-11-enoyl-sn-glycerol 3-phosphate + Phosphate + H+ | cytosol | - | ECBD_0682 | -
1-octadec-7-enoyl-sn-glycerol 3-phosphate O-acyltransferase (n-C18:1) | cis-octadec-11-enoyl-[acyl-carrier protein] (n-C18:1) + 1-octadec-11-enoyl-sn-glycerol 3-phosphate → acyl carrier protein + 1,2-dioctadec-11-enoyl-sn-glycerol 3-phosphate | cytosol | 2.3.1.51 | ECBD_0722 | -
CDP-diacylglycerol synthetase (n-C18:1) | 1,2-dioctadec-11-enoyl-sn-glycerol 3-phosphate + H+ + CTP → CDP-1,2-dioctadec-11-enoylglycerol + Diphosphate | cytosol | 2.7.7.41 | ECBD_3444 | -
CDP-Diacylglycerol pyrophostatase (n-C18:1) | CDP-1,2-dioctadec-11-enoylglycerol + H2O → CMP + 2 H+ + 1,2-dioctadec-11-enoyl-sn-glycerol 3-phosphate | cytosol | 3.6.1.26 | ECBD_4106 | -
Phosphatidate phosphatase (n-C18:1) | H2O + 1,2-dioctadec-11-enoyl-sn-glycerol 3-phosphate → Phosphate + 1,2-Diacyl-sn-glycerol (dioctadec-11-enoyl, n-C18:1) | cytosol | - | ECBD_2341 | -
Diacylglycerol kinase (n-C18:1) | ATP + 1,2-Diacyl-sn-glycerol (dioctadec-11-enoyl, n-C18:1) → ADP + H+ + 1,2-dioctadec-11-enoyl-sn-glycerol 3-phosphate | cytosol | - | ECBD_3991 | -
Phosphatidylglycerol synthase (n-C18:1) | Glycerol 3-phosphate + CDP-1,2-dioctadec-11-enoylglycerol → CMP + Phosphatidylglycerophosphate (dioctadec-11-enoyl, n-C18:1) + H+ | cytosol | 2.7.8.5 | ECBD_1731 | -
Phosphatidylglycerol phosphate phosphatase (n-C18:1) | Phosphatidylglycerophosphate (dioctadec-11-enoyl, n-C18:1) + H2O → Phosphate + Phosphatidylglycerol (dioctadec-11-enoyl, n-C18:1) | cytosol | 3.1.3.27 | ECBD_2341 or ECBD_3243 | -
Cyclopropane fatty acid synthase (Phosphatidylglycerol, n-C18:0) | Phosphatidylglycerol (dioctadec-11-enoyl, n-C18:1) + 2 S-Adenosyl-L-methionine → cyclopropane phosphatidylglycerol (dioctadec-11,12-cyclo-anoyl, n-C18:0 cyclo) + 2 H+ + 2 S-Adenosyl-L-homocysteine | cytosol | 2.1.1.79 | ECBD_1982 | -
Lysophospholipase L2 (acyltransferase, 2-acyl-glycerophosphoethanolamine, n-C18:1) | 2-Acyl-sn-glycero-3-phosphoethanolamine (n-C18:1) + Phosphatidylglycerol (dioctadec-11-enoyl, n-C18:1) → sn-Glycero-3-phosphoethanolamine + acyl phosphatidylglycerol (n-C18:1) | cytosol | - | ECBD_4213 | -
Lysophospholipase L2 (acyltransferase, 2-acyl-glycerophosphoglycerol, n-C18:1) | 2-Acyl-sn-glycero-3-phosphoglycerol (n-C18:1) + Phosphatidylglycerol (dioctadec-11-enoyl, n-C18:1) → Glycerophosphoglycerol + acyl phosphatidylglycerol (n-C18:1) | cytosol | - | ECBD_4213 | -
Phosphatidylserine syntase (n-C18:1) | CDP-1,2-dioctadec-11-enoylglycerol + L-Serine → CMP + phosphatidylserine (dioctadec-11-enoyl, n-C18:1) + H+ | cytosol | 2.7.8.8 | ECBD_1095 | -
Phosphatidylserine decarboxylase (n-C18:1) | phosphatidylserine (dioctadec-11-enoyl, n-C18:1) + H+ → CO2 + phosphatidylethanolamine (dioctadec-11-enoyl, n-C18:1) | cytosol | 4.1.1.65 | ECBD_3871 | -
Cyclopropane fatty acid synthase (Phosphatidylethanolamine, n-C18:0) | 2 S-Adenosyl-L-methionine + phosphatidylethanolamine (dioctadec-11-enoyl, n-C18:1) → 2 S-Adenosyl-L-homocysteine + cyclopropane phosphatidylethanolamine (dioctadec-11,12-cyclo-anoyl, n-C18:0 cyclo) + 2 H+ | cytosol | 2.1.1.79 | ECBD_1982 | -
Glycerol-3-phosphate acyltransferase (C12:0) | Dodecanoyl-ACP (n-C12:0ACP) + Glycerol 3-phosphate → acyl carrier protein + 1-dodecanoyl-sn-glycerol 3-phosphate | cytosol | 2.3.1.15 | ECBD_2507 and ECBD_3992 | -
Glycerol-3-phosphate acyltransferase (C14:0) | Myristoyl-ACP (n-C14:0ACP) + Glycerol 3-phosphate → acyl carrier protein + 1-tetradecanoyl-sn-glycerol 3-phosphate | cytosol | 2.3.1.15 | ECBD_2507 and ECBD_3992 | -
Glycerol-3-phosphate acyltransferase (C14:1) | Glycerol 3-phosphate + cis-tetradec-7-enoyl-[acyl-carrier protein] (n-C14:1) → acyl carrier protein + 1-tetradec-7-enoyl-sn-glycerol 3-phosphate | cytosol | 2.3.1.15 | ECBD_2507 and ECBD_3992 | -
Glycerol-3-phosphate acyltransferase (C16:0) | Palmitoyl-ACP (n-C16:0ACP) + Glycerol 3-phosphate → acyl carrier protein + 1-hexadecanoyl-sn-glycerol 3-phosphate | cytosol | 2.3.1.15 | ECBD_2507 and ECBD_3992 | -
Glycerol-3-phosphate acyltransferase (C16:1) | cis-hexadec-9-enoyl-[acyl-carrier protein] (n-C16:1) + Glycerol 3-phosphate → acyl carrier protein + 1-hexadec-9-enoyl-sn-glycerol 3-phosphate | cytosol | 2.3.1.15 | ECBD_2507 and ECBD_3992 | -
Glycerol-3-phosphate acyltransferase (C18:0) | Octadecanoyl-ACP (n-C18:0ACP) + Glycerol 3-phosphate → 1-octadecanoyl-sn-glycerol 3-phosphate + acyl carrier protein | cytosol | 2.3.1.15 | ECBD_2507 and ECBD_3992 | -
Glycerol-3-phosphate acyltransferase (C18:1) | Glycerol 3-phosphate + cis-octadec-11-enoyl-[acyl-carrier protein] (n-C18:1) → acyl carrier protein + 1-octadec-11-enoyl-sn-glycerol 3-phosphate | cytosol | 2.3.1.15 | ECBD_2507 and ECBD_3992 | -
Phosphatidylserine syntase (n-C14:0) | CDP-1,2-ditetradecanoylglycerol + L-Serine → CMP + H+ + phosphatidylserine (ditetradecanoyl, n-C14:0) | cytosol | - | ECBD_1095 | -
Phosphatidylserine decarboxylase (n-C14:0) | H+ + phosphatidylserine (ditetradecanoyl, n-C14:0) → CO2 + phosphatidylethanolamine (ditetradecanoyl, n-C14:0) | cytosol | - | ECBD_3871 | -
Lysophospholipase L2 (acyltransferase, 2-acyl-glycerophosphoglycerol, n-C12:0) | Phosphatidylglycerol (didodecanoyl, n-C12:0) + 2-Acyl-sn-glycero-3-phosphoglycerol (n-C12:0) → Glycerophosphoglycerol + acyl phosphatidylglycerol (n-C12:0) | cytosol | - | ECBD_4213 | -
Phosphatidylserine syntase (n-C12:0) | CDP-1,2-didodecanoylglycerol + L-Serine → CMP + phosphatidylserine (didodecanoyl, n-C12:0) + H+ | cytosol | 2.7.8.8 | ECBD_1095 | -
Phosphatidylserine decarboxylase (n-C12:0) | phosphatidylserine (didodecanoyl, n-C12:0) + H+ → phosphatidylethanolamine (didodecanoyl, n-C12:0) + CO2 | cytosol | 4.1.1.65 | ECBD_3871 | -
Acylphosphatase (C12:0) | Dodecanoly-phosphate (n-C12:0) + H2O → Phosphate + 2 H+ + Dodecanoate (n-C12:0) | cytosol | - | ECBD_2626 | -
2-acyl-glycerophospho-ethanolamine acyltransferase (n-C12:0) | ATP + 2-Acyl-sn-glycero-3-phosphoethanolamine (n-C12:0) + Dodecanoate (n-C12:0) → phosphatidylethanolamine (didodecanoyl, n-C12:0) + Diphosphate + AMP | cytosol | - | ECBD_0888 | -
2-acyl-glycerophospho-glycerol acyltransferase (n-C12:0) | ATP + 2-Acyl-sn-glycero-3-phosphoglycerol (n-C12:0) + Dodecanoate (n-C12:0) → AMP + Phosphatidylglycerol (didodecanoyl, n-C12:0) + Diphosphate | cytosol | - | ECBD_0888 | -
Acyl-(acyl carrier protein):phosphate acyltransferase (C14:0) | H+ + Phosphate + Myristoyl-ACP (n-C14:0ACP) → acyl carrier protein + Tetradecanoyl-phosphate (n-C14:0) | cytosol | - | ECBD_2507 and ECBD_2511 | -
Acylphosphatase (C14:0) | Tetradecanoyl-phosphate (n-C14:0) + H2O → tetradecanoate (n-C14:0) + Phosphate + 2 H+ | cytosol | - | ECBD_2626 | -
2-acyl-glycerophospho-ethanolamine acyltransferase (n-C14:0) | ATP + 2-Acyl-sn-glycero-3-phosphoethanolamine (n-C14:0) + tetradecanoate (n-C14:0) → AMP + phosphatidylethanolamine (ditetradecanoyl, n-C14:0) + Diphosphate | cytosol | - | ECBD_0888 | -
2-acyl-glycerophospho-glycerol acyltransferase (n-C14:0) | ATP + tetradecanoate (n-C14:0) + 2-Acyl-sn-glycero-3-phosphoglycerol (n-C14:0) → Phosphatidylglycerol (ditetradecanoyl, n-C14:0) + AMP + Diphosphate | cytosol | - | ECBD_0888 | -
Acyl-(acyl carrier protein):phosphate acyltransferase (C14:1) | cis-tetradec-7-enoyl-[acyl-carrier protein] (n-C14:1) + Phosphate + H+ → Tetradecanoyl-phosphate (n-C14:1) + acyl carrier protein | cytosol | - | ECBD_2507 and ECBD_2511 | -
Acylphosphatase (C14:1) | Tetradecanoyl-phosphate (n-C14:1) + H2O → tetradecenoate (n-C14:1) + Phosphate + 2 H+ | cytosol | - | ECBD_2626 | -
2-acyl-glycerophospho-ethanolamine acyltransferase (n-C14:1) | ATP + 2-Acyl-sn-glycero-3-phosphoethanolamine (n-C14:1) + tetradecenoate (n-C14:1) → AMP + phosphatidylethanolamine (ditetradec-7-enoyl, n-C14:1) + Diphosphate | cytosol | - | ECBD_0888 | -
2-acyl-glycerophospho-glycerol acyltransferase (n-C14:1) | ATP + tetradecenoate (n-C14:1) + 2-Acyl-sn-glycero-3-phosphoglycerol (n-C14:1) → AMP + Diphosphate + Phosphatidylglycerol (ditetradec-7-enoyl, n-C14:1) | cytosol | - | ECBD_0888 | -
Acyl-(acyl carrier protein):phosphate acyltransferase (C16:0) | Palmitoyl-ACP (n-C16:0ACP) + Phosphate + H+ → Hexadecanoyl-phosphate (n-C16:0) + acyl carrier protein | cytosol | - | ECBD_2507 and ECBD_2511 | -
Acylphosphatase (C16:0) | Hexadecanoyl-phosphate (n-C16:0) + H2O → Hexadecanoate (n-C16:0) + 2 H+ + Phosphate | cytosol | - | ECBD_2626 | -
2-acyl-glycerophospho-ethanolamine acyltransferase (n-C16:0) | ATP + 2-Acyl-sn-glycero-3-phosphoethanolamine (n-C16:0) + Hexadecanoate (n-C16:0) → AMP + Diphosphate + phosphatidylethanolamine (dihexadecanoyl, n-C16:0) | cytosol | 2.3.1.40 | ECBD_0888 | -
2-acyl-glycerophospho-glycerol acyltransferase (n-C16:0) | ATP + Hexadecanoate (n-C16:0) + 2-Acyl-sn-glycero-3-phosphoglycerol (n-C16:0) → AMP + Diphosphate + Phosphatidylglycerol (dihexadecanoyl, n-C16:0) | cytosol | - | ECBD_0888 | -
Acyl-(acyl carrier protein):phosphate acyltransferase (C16:1) | cis-hexadec-9-enoyl-[acyl-carrier protein] (n-C16:1) + Phosphate + H+ → Hexadecanoyl-phosphate (n-C16:1) + acyl carrier protein | cytosol | - | ECBD_2507 and ECBD_2511 | -
Acylphosphatase (C16:1) | Hexadecanoyl-phosphate (n-C16:1) + H2O → Hexadecenoate (n-C16:1) + Phosphate + 2 H+ | cytosol | - | ECBD_2626 | -
2-acyl-glycerophospho-ethanolamine acyltransferase (n-C16:1) | ATP + Hexadecenoate (n-C16:1) + 2-Acyl-sn-glycero-3-phosphoethanolamine (n-C16:1) → phosphatidylethanolamine (dihexadec-9enoyl, n-C16:1) + AMP + Diphosphate | cytosol | - | ECBD_0888 | -
2-acyl-glycerophospho-glycerol acyltransferase (n-C16:1) | ATP + 2-Acyl-sn-glycero-3-phosphoglycerol (n-C16:1) + Hexadecenoate (n-C16:1) → AMP + Phosphatidylglycerol (dihexadec-9-enoyl, n-C16:1) + Diphosphate | cytosol | - | ECBD_0888 | -
Acyl-(acyl carrier protein):phosphate acyltransferase (C18:0) | Octadecanoyl-ACP (n-C18:0ACP) + H+ + Phosphate → acyl carrier protein + Octadecanoyl-phosphate (n-C18:0) | cytosol | - | ECBD_2507 and ECBD_2511 | -
Acylphosphatase (C18:0) | Octadecanoyl-phosphate (n-C18:0) + H2O → Phosphate + 2 H+ + octadecanoate (n-C18:0) | cytosol | - | ECBD_2626 | -
2-acyl-glycerophospho-ethanolamine acyltransferase (n-C18:0) | ATP + 2-Acyl-sn-glycero-3-phosphoethanolamine (n-C18:0) + octadecanoate (n-C18:0) → AMP + phosphatidylethanolamine (dioctadecanoyl, n-C18:0) + Diphosphate | cytosol | 2.3.1.40 | ECBD_0888 | -
2-acyl-glycerophospho-glycerol acyltransferase (n-C18:0) | ATP + 2-Acyl-sn-glycero-3-phosphoglycerol (n-C18:0) + octadecanoate (n-C18:0) → AMP + Phosphatidylglycerol (dioctadecanoyl, n-C18:0) + Diphosphate | cytosol | - | ECBD_0888 | -
Acyl-(acyl carrier protein):phosphate acyltransferase (C18:1) | Phosphate + cis-octadec-11-enoyl-[acyl-carrier protein] (n-C18:1) + H+ → Octadecanoyl-phosphate (n-C18:1) + acyl carrier protein | cytosol | - | ECBD_2507 and ECBD_2511 | -
Acylphosphatase (C18:1) | Octadecanoyl-phosphate (n-C18:1) + H2O → Phosphate + 2 H+ + octadecenoate (n-C18:1) | cytosol | - | ECBD_2626 | -
2-acyl-glycerophospho-ethanolamine acyltransferase (n-C18:1) | ATP + octadecenoate (n-C18:1) + 2-Acyl-sn-glycero-3-phosphoethanolamine (n-C18:1) → AMP + phosphatidylethanolamine (dioctadec-11-enoyl, n-C18:1) + Diphosphate | cytosol | - | ECBD_0888 | -

Subsystem: Glycerophospholipid Metabolism